A KEGG organism pathway
Organism: Burkholderia thailandensis E264 (Prokaryotes > Bacteria > Betaproteobacteria > Burkholderia) (part 9 of 10)
The steps and any description are KEGG's general ones. This genome's genes are matched to them by orthology.

Further reactions:
* Formate <=> CO2. Formate + NAD+ <=> H+ + CO2 + NADH (R00519, EC 1.17.1.9). Catalysed by formate dehydrogenase major subunit: BTH_I1622, BTH_II0707; formate dehydrogenase iron-sulfur subunit: BTH_I1623, fdxH (BTH_II0708); formate dehydrogenase subunit delta: BTH_I1621; formate dehydrogenase subunit gamma: BTH_I1624, BTH_II0709.
* Formate <=> Oxalate. Oxalate <=> Formate + CO2 (R00522, EC 4.1.1.2). Catalysed by oxalate decarboxylase: BTH_II1426.
* L-Citrulline <=> L-Arginine. L-Arginine + H2O <=> L-Citrulline + Ammonia (R00552, EC 3.5.3.6). Catalysed by arginine deiminase: arcA (BTH_I2384).
* 4-Guanidinobutanamide <=> 4-Guanidinobutanoate. 4-Guanidinobutanamide + H2O <=> 4-Guanidinobutanoate + Ammonia (R03180, EC 3.5.1.4). Catalysed by amidase: BTH_I1032, BTH_I3161, BTH_II0320, BTH_II0721, BTH_II1476, BTH_II1486, BTH_II2331.
* 4-Guanidinobutanoate <=> 4-Aminobutanoate. 4-Guanidinobutanoate + H2O <=> 4-Aminobutanoate + Urea (R01990, EC 3.5.3.7). Catalysed by guanidinobutyrase: BTH_II0784.
* L-Arginine <=> D-Arginine (R00567, EC 5.1.1.10). Catalysed by amino-acid racemase: BTH_II1157.
* D-Arginine <=> 5-Guanidino-2-oxopentanoate. D-Arginine + 2-Oxo acid <=> 5-Guanidino-2-oxopentanoate + D-Amino acid (R02924, EC 2.6.1.21). Catalysed by D-alanine transaminase: BTH_I0381.
* Indole <=> L-Tryptophan. L-Serine + Indole <=> L-Tryptophan + H2O (R00674, EC 4.2.1.20). Catalysed by tryptophan synthase alpha chain: trpA; tryptophan synthase beta chain: trpB.
* 3-Dehydroshikimate <=> Shikimate. Shikimate + NAD+ <=> 3-Dehydroshikimate + NADH + H+ (R06847, EC 1.1.1.24). Catalysed by quinate/shikimate dehydrogenase (NAD+): BTH_II2057.
* Pyridoxal phosphate <=> Pyridoxamine phosphate. Pyridoxamine phosphate + H2O + Oxygen <=> Pyridoxal phosphate + Ammonia + Hydrogen peroxide (R00277, EC 1.4.3.5). Catalysed by pyridoxamine 5'-phosphate oxidase: pdxH.
* Pyridoxamine phosphate <=> Pyridoxamine. ATP + Pyridoxamine <=> ADP + Pyridoxamine phosphate (R02493, EC 2.7.1.35). Catalysed by pyridoxine kinase: BTH_I1763.
* D-Glucono-1,5-lactone <=> D-Glucose. D-Glucose + Quinone <=> D-Glucono-1,5-lactone + Hydroquinone (R00305, EC 1.1.5.9). Catalysed by glucose dehydrogenase: BTH_II1415.
* D-Gluconic acid <=> 6-Phospho-D-gluconate. ATP + D-Gluconic acid <=> ADP + 6-Phospho-D-gluconate (R01737, EC 2.7.1.12). Catalysed by gluconokinase: BTH_I1220, BTH_II0352.
* Thiamine <=> 5-(2-Hydroxyethyl)-4-methylthiazole. Thiamine + Pyridine <=> Heteropyrithiamine + 5-(2-Hydroxyethyl)-4-methylthiazole (R02863, EC 2.5.1.2). Catalysed by thiamine pyridinylase: BTH_II1306.
* Thymine <=> Thymidine. Thymidine + Orthophosphate <=> Thymine + 2-Deoxy-D-ribose 1-phosphate (R01570, EC 2.4.2.4). Catalysed by thymidine phosphorylase: BTH_II0412.
* dTTP <=> dTMP. dTTP + H2O <=> dTMP + Diphosphate (R11323, EC 3.6.1.-). Catalysed by nucleoside triphosphate pyrophosphatase: maf.
* Thymidine <=> dTMP. dTMP + H2O <=> Thymidine + Orthophosphate (R01569, EC 3.1.3.5). Catalysed by 5'/3'-nucleotidase: surE.
* 7,8-Diaminononanoate <=> 8-Amino-7-(carboxyamino)nonanoate. 7,8-Diaminononanoate + CO2 <=> 8-Amino-7-(carboxyamino)nonanoate (R12933, EC 6.3.3.3). Catalysed by dethiobiotin synthetase: BTH_I0338.
* Pimeloyl-CoA <=> 6-Carboxyhex-2-enoyl-CoA. Pimeloyl-CoA + NAD+ <=> 6-Carboxyhex-2-enoyl-CoA + NADH + H+ (R05311, EC 1.3.1.62). Catalysed by pimeloyl-CoA dehydrogenase large subunit: BTH_I1078; pimeloyl-CoA dehydrogenase small subunit: BTH_I0395, BTH_I1079.
* 3-Hydroxypimeloyl-CoA <=> 3-Oxopimeloyl-CoA. 3-Hydroxypimeloyl-CoA + NAD+ <=> 3-Oxopimeloyl-CoA + NADH + H+ (R05305, EC 1.1.1.35). Catalysed by 3-hydroxyacyl-CoA dehydrogenase / enoyl-CoA hydratase / 3-hydroxybutyryl-CoA epimerase: BTH_I0062; 3-hydroxyacyl-CoA dehydrogenase: BTH_I0393, BTH_I0565, BTH_I2142.
* 3-Oxopimeloyl-CoA <=> Glutaryl-CoA. 3-Oxopimeloyl-CoA + CoA <=> Glutaryl-CoA + Acetyl-CoA (R05586, EC 2.3.1.16). Catalysed by acetyl-CoA acyltransferase: BTH_I2144, BTH_I0566.
* Biotin <=> Biotinyl-5'-AMP. ATP + Biotin <=> Diphosphate + Biotinyl-5'-AMP (R01074, EC 6.3.4.15). Catalysed by BirA family transcriptional regulator, biotin operon repressor / biotin---[acetyl-CoA-carboxylase] ligase: BTH_I0370.
* Biotinyl-5'-AMP <=> Holo-[carboxylase]. Biotinyl-5'-AMP + Apo-[carboxylase] <=> AMP + Holo-[carboxylase] (R05145, EC 6.3.4.15). Catalysed by BirA family transcriptional regulator, biotin operon repressor / biotin---[acetyl-CoA-carboxylase] ligase: BTH_I0370.
* (S)-Allantoin <=> (R)(-)-Allantoin (R03925, EC 5.1.99.3). Catalysed by allantoin racemase: BTH_I2066.
* (S)-Ureidoglycolate <=> Urea. (S)-Ureidoglycolate <=> Glyoxylate + Urea (R00776, EC 4.3.2.3). Catalysed by ureidoglycolate lyase: allA (BTH_I1205), BTH_I2070.
* Urea <=> HCO3-. Urea + 2 H2O <=> HCO3- + 2 Ammonia (R13420, EC 3.5.1.5). Catalysed by urease subunit alpha: ureC (BTH_I1496); urease subunit beta: BTH_I1497; urease subunit gamma: ureA (BTH_I1498).
* HCO3- <=> CO2. HCO3- + H+ <=> CO2 + H2O (R10092, EC 4.2.1.1). Catalysed by carbonic anhydrase: BTH_I0345, BTH_I1052, BTH_I1199; carbonic anhydrase: BTH_I1898.
* Starch <=> alpha-D-Glucose. Starch + H2O <=> D-Glucose + Starch (R01790, EC 3.2.1.3). Catalysed by glucoamylase: BTH_II0213.
* Tetrahydrobiopterin <=> 4a-Hydroxytetrahydrobiopterin. L-Phenylalanine + Tetrahydrobiopterin + Oxygen <=> L-Tyrosine + 4a-Hydroxytetrahydrobiopterin (R07211, EC 1.14.16.1). Catalysed by phenylalanine-4-hydroxylase: phhA.
* 4a-Hydroxytetrahydrobiopterin <=> Dihydrobiopterin. 4a-Hydroxytetrahydrobiopterin <=> Dihydrobiopterin + H2O (R04734, EC 4.2.1.96). Catalysed by 4a-hydroxytetrahydrobiopterin dehydratase: BTH_I3338.
* Tetrahydrobiopterin <=> 7,8-Dihydrobiopterin. Tetrahydrobiopterin + NADP+ <=> 7,8-Dihydrobiopterin + NADPH + H+ (R11765, EC 1.5.1.3). Catalysed by dihydrofolate reductase: BTH_I1674.
* O-Acetyl-L-serine <=> S-Sulfo-L-cysteine. O-Acetyl-L-serine + Thiosulfate <=> S-Sulfo-L-cysteine + Acetate (R03132, EC 2.5.1.144). Catalysed by S-sulfo-L-cysteine synthase (O-acetyl-L-serine-dependent): cysM (BTH_I1646).
* Naringenin <=> Naringenin 7-O-beta-D-glucoside. Naringenin 7-O-beta-D-glucoside + H2O <=> Naringenin + beta-D-Glucose (R13081, EC 3.2.1.21). Catalysed by beta-glucosidase: bglB.
* (S)-4-Hydroxymandelonitrile <=> Dhurrin. Dhurrin + H2O <=> (S)-4-Hydroxymandelonitrile + beta-D-Glucose (R10035, EC 3.2.1.21). Catalysed by beta-glucosidase: bglB.
* Sphinganine 1-phosphate <=> Ethanolamine phosphate. Sphinganine 1-phosphate <=> Ethanolamine phosphate + Hexadecanal (R02464, EC 4.1.2.27). Catalysed by sphinganine-1-phosphate aldolase: BTH_II0309, BTH_II0311.
* Reduced FMN <=> FMN. Reduced FMN + NADP+ <=> FMN + NADPH + H+ (R05706, EC 1.5.1.38). Catalysed by FMN reductase: BTH_II0965.
* Reduced FMN <=> Dimethylbenzimidazole. Reduced FMN + Oxygen <=> Dimethylbenzimidazole + D-Erythrose 4-phosphate + H2O (R09083, EC 1.13.11.79). Catalysed by 5,6-dimethylbenzimidazole synthase: BTH_I1401.
* Reduced FMN <=> Prenylated FMNH2. Dimethylallyl phosphate + Reduced FMN <=> Prenylated FMNH2 + Orthophosphate (R11225, EC 2.5.1.129). Catalysed by flavin prenyltransferase: BTH_I2933.
* 2-Hydroxyhepta-2,4-dienedioate <=> 2,4-Dihydroxyhept-2-enedioate. 2-Hydroxyhepta-2,4-dienedioate + H2O <=> 2,4-Dihydroxyhept-2-enedioate (R06897, EC 4.2.1.-). Catalysed by 2-oxo-hept-3-ene-1,7-dioate hydratase: hpaH (BTH_II1730).
* 2-Oxohept-3-enedioate <=> 2,4-Dihydroxyhept-2-enedioate. 2-Oxohept-3-enedioate + H2O <=> 2,4-Dihydroxyhept-2-enedioate (R04132, EC 4.2.1.-). Catalysed by 2-oxo-hept-3-ene-1,7-dioate hydratase: hpaH.
* L-Ribulose 5-phosphate <=> L-Ribulose. ATP + L-Ribulose <=> ADP + L-Ribulose 5-phosphate (R02439, EC 2.7.1.16). Catalysed by ribulokinase: BTH_I2431.
* Formaldehyde <=> Formate. Formaldehyde + NAD+ + H2O <=> Formate + NADH + H+ (R00604, EC 1.2.1.46). Catalysed by glutathione-independent formaldehyde dehydrogenase: BTH_II1870.
* S-(Hydroxymethyl)glutathione <=> S-Formylglutathione. S-(Hydroxymethyl)glutathione + NAD+ <=> S-Formylglutathione + NADH + H+ (R06983, EC 1.1.1.284). Catalysed by S-(hydroxymethyl)glutathione dehydrogenase / alcohol dehydrogenase: BTH_I0686.
* S-Formylglutathione <=> Formate. S-Formylglutathione + H2O <=> Formate + Glutathione (R00527, EC 3.1.2.12). Catalysed by S-formylglutathione hydrolase: BTH_I0687.
* D-Galacturonate <=> D-Galactaro-1,5-lactone. D-Galacturonate + NAD+ <=> D-Galactaro-1,5-lactone + NADH + H+ (R10841, EC 1.1.1.203). Catalysed by uronate dehydrogenase: BTH_I0191.
* D-Galactaro-1,5-lactone <=> D-Galactaro-1,4-lactone (R10846, EC 5.4.1.4). Catalysed by D-galactarolactone isomerase: BTH_II0981.
* Molybdoenzyme molybdenum cofactor <=> Guanylyl molybdenum cofactor. Molybdoenzyme molybdenum cofactor + GTP <=> Guanylyl molybdenum cofactor + Diphosphate (R11581, EC 2.7.7.77). Catalysed by molybdenum cofactor guanylyltransferase: mobA (BTH_I1705).
* Molybdoenzyme molybdenum cofactor <=> Cytidylyl molybdenum cofactor. Molybdoenzyme molybdenum cofactor + CTP <=> Cytidylyl molybdenum cofactor + Diphosphate (R11582, EC 2.7.7.76). Catalysed by molybdenum cofactor cytidylyltransferase: BTH_II1199.
* 5-Oxoproline <=> L-Glutamate. ATP + 5-Oxoproline + 2 H2O <=> ADP + Orthophosphate + L-Glutamate (R00251, EC 3.5.2.9). Catalysed by 5-oxoprolinase (ATP-hydrolysing) subunit A: BTH_I0228; 5-oxoprolinase (ATP-hydrolysing) subunit B: BTH_I0230; 5-oxoprolinase (ATP-hydrolysing) subunit C: BTH_I0229.
* Propanoate <=> Propanoyl-CoA. ATP + Propanoate + CoA <=> AMP + Diphosphate + Propanoyl-CoA (R00925, EC 6.2.1.1). Catalysed by acetyl-CoA synthetase: BTH_I2753, BTH_II0927, BTH_II1802, acsA.
* Propanoate <=> Propanoyl phosphate. ATP + Propanoate <=> ADP + Propanoyl phosphate (R01353, EC 2.7.2.1). Catalysed by acetate kinase: ackA.
* D-Tagatose 6-phosphate <=> D-Tagatose 1,6-bisphosphate. D-Tagatose 6-phosphate + ATP <=> D-Tagatose 1,6-bisphosphate + ADP (R03236, EC 2.7.1.11). Catalysed by 6-phosphofructokinase 2: BTH_II0415.
* D-Tagatose 1,6-bisphosphate <=> D-Glyceraldehyde 3-phosphate. D-Tagatose 1,6-bisphosphate <=> Glycerone phosphate + D-Glyceraldehyde 3-phosphate (R01069, EC 4.1.2.40). Catalysed by D-tagatose-1,6-bisphosphate aldolase subunit GatZ/KbaZ: BTH_I0694.
* D-Tagatose 6-phosphate <=> D-Tagatose 1,6-bisphosphate. CTP + D-Tagatose 6-phosphate <=> CDP + D-Tagatose 1,6-bisphosphate (R03237, EC 2.7.1.11). Catalysed by 6-phosphofructokinase 2: BTH_II0415.
* D-Tagatose 6-phosphate <=> D-Tagatose 1,6-bisphosphate. UTP + D-Tagatose 6-phosphate <=> UDP + D-Tagatose 1,6-bisphosphate (R03238, EC 2.7.1.11). Catalysed by 6-phosphofructokinase 2: BTH_II0415.
* D-Tagatose 6-phosphate <=> D-Tagatose 1,6-bisphosphate. ITP + D-Tagatose 6-phosphate <=> IDP + D-Tagatose 1,6-bisphosphate (R03239, EC 2.7.1.11). Catalysed by 6-phosphofructokinase 2: BTH_II0415.
* myo-Inositol 4-phosphate <=> myo-Inositol. myo-Inositol 4-phosphate + H2O <=> myo-Inositol + Orthophosphate (R01186, EC 3.1.3.25). Catalysed by myo-inositol-1(or 4)-monophosphatase: BTH_I1934.
* 4-Aminobutyraldehyde <=> 4-Aminobutanoate. 4-Aminobutyraldehyde + NADP+ + H2O <=> 4-Aminobutanoate + NADPH + H+ (R01986, EC 1.2.1.3). Catalysed by aldehyde dehydrogenase (NAD+): BTH_I0877, BTH_I2271.
* 4-Aminobutyraldehyde <=> 4-Aminobutanoate. 4-Aminobutyraldehyde + NAD+ + H2O <=> 4-Aminobutanoate + NADH + H+ (R02549, EC 1.2.1.19, 1.2.1.3). Catalysed by aldehyde dehydrogenase (NAD+): BTH_I0877, BTH_I2271; aminobutyraldehyde dehydrogenase: BTH_II2092.
* Putrescine <=> N-Acetylputrescine. Acetyl-CoA + Putrescine <=> CoA + N-Acetylputrescine (R01154, EC 2.3.1.57). Catalysed by diamine N-acetyltransferase: speG (BTH_I0081).
* Putrescine <=> 4-Aminobutyraldehyde. Putrescine + Pyruvate <=> 4-Aminobutyraldehyde + L-Alanine (R08714, EC 2.6.1.113). Catalysed by putrescine---pyruvate transaminase: BTH_I1829, BTH_II1536, BTH_II1947.
* 5-Hydroxy-N-formylkynurenine <=> 5-Hydroxykynurenine. 5-Hydroxy-N-formylkynurenine + H2O <=> 5-Hydroxykynurenine + Formate (R04911, EC 3.5.1.9). Catalysed by arylformamidase: BTH_I0711.
* 3,4-Dihydroxymandelaldehyde <=> 3,4-Dihydroxyphenylethyleneglycol. 3,4-Dihydroxyphenylethyleneglycol + NAD+ <=> 3,4-Dihydroxymandelaldehyde + NADH + H+ (R04880, EC 1.1.1.1). Catalysed by S-(hydroxymethyl)glutathione dehydrogenase / alcohol dehydrogenase: BTH_I0686; alcohol dehydrogenase, propanol-preferring: BTH_II0428, BTH_II0459; alcohol dehydrogenase: BTH_I2335.
* Creatinine <=> N-Methylhydantoin. Creatinine + H2O <=> N-Methylhydantoin + Ammonia (R02922, EC 3.5.4.21). Catalysed by cytosine/creatinine deaminase: BTH_II1639.
* L-Glutamate 5-semialdehyde <=> L-Glutamate. L-Glutamate 5-semialdehyde + NAD+ + H2O <=> L-Glutamate + NADH + H+ (R00245, EC 1.2.1.88). Catalysed by RHH-type transcriptional regulator, proline utilization regulon repressor / proline dehydrogenase / delta 1-pyrroline-5-carboxylate dehydrogenase: BTH_I3301.
* Galactitol <=> D-Tagatose. Galactitol + NAD+ <=> D-Tagatose + NADH + H+ (R02928, EC 1.1.1.16). Catalysed by galactitol 2-dehydrogenase / sorbitol dehydrogenase: BTH_I0692.
* sn-Glycerol 3-phosphate <=> Glycerone phosphate. sn-Glycerol 3-phosphate + NAD+ <=> Glycerone phosphate + NADH + H+ (R00842, EC 1.1.1.94). Catalysed by glycerol-3-phosphate dehydrogenase (NAD(P)+): BTH_I0420.
* sn-Glycerol 3-phosphate <=> Glycerone phosphate. sn-Glycerol 3-phosphate + NADP+ <=> Glycerone phosphate + NADPH + H+ (R00844, EC 1.1.1.94). Catalysed by glycerol-3-phosphate dehydrogenase (NAD(P)+): BTH_I0420.
* sn-Glycerol 3-phosphate <=> Glycerol. ATP + Glycerol <=> ADP + sn-Glycerol 3-phosphate (R00847, EC 2.7.1.30). Catalysed by glycerol kinase: glpK (BTH_I0599).
* sn-Glycerol 3-phosphate <=> Glycerone phosphate. sn-Glycerol 3-phosphate + FAD <=> Glycerone phosphate + FADH2 (R00848, EC 1.1.5.3). Catalysed by glycerol-3-phosphate dehydrogenase: BTH_I0600.
* sn-Glycerol 3-phosphate <=> 1-Acyl-sn-glycerol 3-phosphate. Acyl phosphate + sn-Glycerol 3-phosphate <=> 1-Acyl-sn-glycerol 3-phosphate + Orthophosphate (R12241, EC 2.3.1.275). Catalysed by acyl phosphate:glycerol-3-phosphate acyltransferase: BTH_I0729.
* 1,2-Diacyl-sn-glycerol <=> Phosphatidate. ATP + 1,2-Diacyl-sn-glycerol <=> ADP + Phosphatidate (R02240, EC 2.7.1.107). Catalysed by diacylglycerol kinase (ATP): BTH_I1038.
* N-Acetyl-D-glucosamine 6-phosphate <=> D-Glucosamine 6-phosphate. N-Acetyl-D-glucosamine 6-phosphate + H2O <=> D-Glucosamine 6-phosphate + Acetate (R02059, EC 3.5.1.25). Catalysed by N-acetylglucosamine-6-phosphate deacetylase: nagA (BTH_I0447).
* 1-Aminocyclopropane-1-carboxylate <=> 2-Oxobutanoate. 1-Aminocyclopropane-1-carboxylate + H2O <=> 2-Oxobutanoate + Ammonia (R00997, EC 3.5.99.7). Catalysed by 1-aminocyclopropane-1-carboxylate deaminase: BTH_II1101.
* Globotriaosylceramide <=> Globoside. H2O + Globoside <=> N-Acetyl-D-galactosamine + Globotriaosylceramide (R05963, EC 3.2.1.52). Catalysed by hexosaminidase: BTH_I0451.
* GM3 <=> GM2. GM2 + H2O <=> GM3 + N-Acetyl-D-galactosamine (R06004, EC 3.2.1.52). Catalysed by hexosaminidase: BTH_I0451.
* 4-Deoxy-L-threo-hex-4-enopyranuronate <=> 5-Dehydro-4-deoxy-D-glucuronate (R13196, EC 4.2.99.25). Catalysed by unsaturated pyranuronate lyase: BTH_II0571.
* Ethanolamine <=> Acetaldehyde. Ethanolamine <=> Acetaldehyde + Ammonia (R00749, EC 4.3.1.7). Catalysed by ethanolamine ammonia-lyase large subunit: eutB (BTH_I3282); ethanolamine ammonia-lyase small subunit: eutC (BTH_I3281).
* CDP-diacylglycerol <=> Phosphatidylglycerophosphate. CDP-diacylglycerol + sn-Glycerol 3-phosphate <=> CMP + Phosphatidylglycerophosphate (R01801, EC 2.7.8.5). Catalysed by CDP-diacylglycerol---glycerol-3-phosphate 3-phosphatidyltransferase: pgsA (BTH_I1740).
* Phosphatidylglycerophosphate <=> Phosphatidylglycerol. Phosphatidylglycerophosphate + H2O <=> Phosphatidylglycerol + Orthophosphate (R02029, EC 3.1.3.27). Catalysed by phosphatidylglycerophosphatase A: BTH_I1187.
* Cardiolipin <=> Phosphatidylglycerol. 2 Phosphatidylglycerol <=> Cardiolipin + Glycerol (R07390, EC 2.7.8.-). Catalysed by cardiolipin synthase A/B: BTH_I0562, BTH_I2012.
* Cardiolipin <=> Phosphatidylglycerol. Phosphatidylglycerol + Phosphatidylethanolamine <=> Cardiolipin + Ethanolamine (R11062, EC 2.7.8.-). Catalysed by cardiolipin synthase C: BTH_II0493.
* D-Glucose 6-phosphate <=> D-Glucose. ATP + D-Glucose <=> ADP + D-Glucose 6-phosphate (R00299, EC 2.7.1.2). Catalysed by glucokinase: BTH_I1550.
* D-Glucose 6-phosphate <=> D-Fructose 6-phosphate (R00771, EC 5.3.1.9). Catalysed by glucose-6-phosphate isomerase: BTH_I2132.
* D-Ornithine <=> 5-Amino-2-oxopentanoic acid. D-Ornithine + 2-Oxo acid <=> 5-Amino-2-oxopentanoic acid + D-Amino acid (R02459, EC 2.6.1.21). Catalysed by D-alanine transaminase: BTH_I0381.
* Lactosylceramide sulfate <=> Gangliotriaosylceramide-II3 sulfate. Gangliotriaosylceramide-II3 sulfate + H2O <=> Lactosylceramide sulfate + N-Acetyl-D-galactosamine (R12963, EC 3.2.1.52). Catalysed by hexosaminidase: BTH_I0451.
* Glutathione <=> Cys-Gly. Glutathione + H2O <=> Cys-Gly + L-Glutamate (R00494, EC 3.4.19.13). Catalysed by gamma-glutamyltranspeptidase / glutathione hydrolase: BTH_I0389, BTH_I0604, ggt (BTH_II1134).
* Cys-Gly <=> Glycine + L-Cysteine. Cys-Gly + H2O <=> L-Cysteine + Glycine (R00899, EC 3.4.11.1, 3.4.11.2). Catalysed by leucyl aminopeptidase: BTH_I0823; aminopeptidase N: BTH_I1608, BTH_I2945.
* Glutathione <=> (5-L-Glutamyl)-L-amino acid. Glutathione + L-Amino acid <=> Cys-Gly + (5-L-Glutamyl)-L-amino acid (R01262, EC 2.3.2.2). Catalysed by gamma-glutamyltranspeptidase / glutathione hydrolase: BTH_I0389, BTH_I0604, ggt.
* Glutathione <=> R-S-Glutathione. RX + Glutathione <=> Halide + R-S-Glutathione (R03522, EC 2.5.1.18). Catalysed by glutathione S-transferase: BTH_I0235, BTH_I1087, BTH_I1781, BTH_II0016, BTH_II0407, BTH_II0987, BTH_II1768.
* R-S-Glutathione <=> R-S-Cysteinylglycine. R-S-Glutathione + H2O <=> R-S-Cysteinylglycine + L-Glutamate (R03916, EC 2.3.2.2). Catalysed by gamma-glutamyltranspeptidase / glutathione hydrolase: BTH_I0389, BTH_I0604, ggt.
* R-S-Cysteinylglycine <=> S-Substituted L-cysteine. R-S-Cysteinylglycine + H2O <=> S-Substituted L-cysteine + Glycine (R04951, EC 3.4.11.1, 3.4.11.2). Catalysed by leucyl aminopeptidase: BTH_I0823; aminopeptidase N: BTH_I1608, BTH_I2945.
* Glutathione disulfide <=> Glutathione. 2 Glutathione + NADP+ <=> Glutathione disulfide + NADPH + H+ (R00115, EC 1.8.1.7). Catalysed by glutathione reductase (NADPH): gor (BTH_I0272).
* Glutathione <=> 5-Oxoproline + Cys-Gly. Glutathione <=> Cys-Gly + 5-Oxoproline (R11861, EC 4.3.2.7). Catalysed by glutathione-specific gamma-glutamylcyclotransferase: BTH_I0588.
* Glutathione disulfide <=> Glutathione. Hydrogen peroxide + 2 Glutathione <=> Glutathione disulfide + 2 H2O (R00274, EC 1.11.1.9). Catalysed by glutathione peroxidase: BTH_I2011.
* Glutathione disulfide <=> Glutathione. 2 Glutathione + ROOH <=> Glutathione disulfide + H2O + ROH (R12578, EC 1.11.1.27). Catalysed by glutaredoxin/glutathione-dependent peroxiredoxin: BTH_I1124.
* L-Fuculose 1-phosphate <=> Glycerone phosphate. L-Fuculose 1-phosphate <=> Glycerone phosphate + (S)-Lactaldehyde (R02262, EC 4.1.2.17). Catalysed by L-fuculose-phosphate aldolase: BTH_I0804.
* L-Fucono-1,5-lactone <=> L-Fuconate. L-Fucono-1,5-lactone + H2O <=> L-Fuconate (R10689, EC 3.1.1.120). Catalysed by L-fucono-1,5-lactonase: BTH_II1605.
* Nitroalkane <=> Nitrite. Ethylnitronate + Oxygen + Reduced FMN <=> Acetaldehyde + Nitrite + FMN + H2O (R00025, EC 1.13.12.16). Catalysed by nitronate monooxygenase: BTH_I0307, BTH_I1803, BTH_I2272, BTH_I3159.
* Peptide <=> L-Proline. Peptide + H2O <=> L-Proline + Peptide (R00135, EC 3.4.11.5). Catalysed by proline iminopeptidase: BTH_II2193.
* Pyridoxal <=> Pyridoxal phosphate. Pyridoxal phosphate + H2O <=> Pyridoxal + Orthophosphate (R00173, EC 3.1.3.74). Catalysed by sugar-phosphatase / pyridoxal phosphatase: BTH_I3191.
* (R)-Malate <=> Pyruvate. (R)-Malate + NAD+ <=> Pyruvate + CO2 + NADH + H+ (R00215, EC 1.1.1.83). Catalysed by tartrate dehydrogenase/decarboxylase / D-malate dehydrogenase: BTH_II0013.
* 4-Hydroxy-2-oxoglutarate <=> Glyoxylate. 4-Hydroxy-2-oxoglutarate <=> Pyruvate + Glyoxylate (R00470, EC 4.1.3.42). Catalysed by 2-dehydro-3-deoxyphosphogluconate aldolase / (4S)-4-hydroxy-2-oxoglutarate aldolase: BTH_I1218.
* L-Asparagine <=> L-Aspartate. L-Asparagine + H2O <=> L-Aspartate + Ammonia (R00485, EC 3.5.1.1). Catalysed by L-asparaginase: BTH_I2166; L-asparaginase / beta-aspartyl-peptidase: BTH_II1111.
* L-Asparagine <=> L-Aspartate. ATP + L-Aspartate + L-Glutamine + H2O <=> AMP + Diphosphate + L-Asparagine + L-Glutamate (R00578, EC 6.3.5.4). Catalysed by asparagine synthase (glutamine-hydrolysing): asnB-1 (BTH_II0232), asnB-2 (BTH_II1749).
* ITP <=> IMP. ITP + H2O <=> IMP + Diphosphate (R00720, EC 3.6.1.66). Catalysed by XTP/dITP diphosphohydrolase: rdgB.
* ITP <=> IDP. ATP + IDP <=> ADP + ITP (R00722, EC 2.7.4.6). Catalysed by nucleoside-diphosphate kinase: BTH_I2231.
* Ethanol <=> Acetaldehyde. Ethanol + NADP+ <=> Acetaldehyde + NADPH + H+ (R00746, EC 1.1.1.2). Catalysed by alcohol dehydrogenase (NADP+): BTH_I0152.
* Ethanol <=> Acetaldehyde. Ethanol + NAD+ <=> Acetaldehyde + NADH + H+ (R00754, EC 1.1.1.1). Catalysed by S-(hydroxymethyl)glutathione dehydrogenase / alcohol dehydrogenase: BTH_I0686; alcohol dehydrogenase, propanol-preferring: BTH_II0428, BTH_II0459; alcohol dehydrogenase: BTH_I2335.
* Mannitol <=> D-Fructose. Mannitol + NAD+ <=> D-Fructose + NADH + H+ (R00868, EC 1.1.1.11). Catalysed by D-arabinitol 4-dehydrogenase: BTH_I0703.
* D-Sorbitol <=> D-Fructose. D-Sorbitol + NAD+ <=> D-Fructose + NADH + H+ (R00875, EC 1.1.1.-). Catalysed by galactitol 2-dehydrogenase / sorbitol dehydrogenase: BTH_I0692.
* D-Ribose <=> D-Ribose 5-phosphate. ATP + D-Ribose <=> ADP + D-Ribose 5-phosphate (R01051, EC 2.7.1.15). Catalysed by ribokinase: rbsK (BTH_I2471).
* ADP-ribose <=> D-Ribose 5-phosphate. ADP-ribose + H2O <=> AMP + D-Ribose 5-phosphate (R01054, EC 3.6.1.13, 3.6.1.-). Catalysed by ADP-ribose diphosphatase: BTH_I1076.
* Butanal <=> Butanoyl-CoA. Butanal + CoA + NAD+ <=> Butanoyl-CoA + NADH + H+ (R01172, EC 1.2.1.10). Catalysed by acetaldehyde dehydrogenase: mhpF.
* O-Acetyl-L-homoserine <=> L-Homocysteine. O-Acetyl-L-homoserine + Hydrogen sulfide <=> L-Homocysteine + Acetate (R01287, EC 2.5.1.49). Catalysed by O-acetylhomoserine (thiol)-lyase: BTH_II2196.
* Acyl-[acyl-carrier protein] <=> trans-2,3-Dehydroacyl-[acyl-carrier protein]. Acyl-[acyl-carrier protein] + NADP+ <=> trans-2,3-Dehydroacyl-[acyl-carrier protein] + NADPH + H+ (R01404, EC 1.3.1.10). Catalysed by enoyl-[acyl-carrier protein] reductase I: BTH_I1977, BTH_II1698.
* 5-Methylcytosine <=> Thymine. 5-Methylcytosine + H2O <=> Thymine + Ammonia (R01411, EC 3.5.4.1). Catalysed by cytosine/creatinine deaminase: BTH_II1639.
* D-Xylose <=> D-Xylonolactone. D-Xylose + NAD+ <=> D-Xylonolactone + NADH + H+ (R01429, EC 1.1.1.175). Catalysed by D-xylose 1-dehydrogenase: BTH_I1182.
* D-Xylose <=> D-Xylulose (R01432, EC 5.3.1.5). Catalysed by xylose isomerase: xylA.
* Cob(I)alamin <=> Cobamide coenzyme. ATP + Cob(I)alamin <=> Triphosphate + Cobamide coenzyme (R01492, EC 2.5.1.17). Catalysed by cob(I)alamin adenosyltransferase: BTH_I1293; cob(I)alamin adenosyltransferase: cobO.
* Deoxycytidine <=> dCMP. dCMP + H2O <=> Deoxycytidine + Orthophosphate (R01664, EC 3.1.3.5). Catalysed by 5'/3'-nucleotidase: surE.
* Pyridoxal <=> Pyridoxamine. Pyridoxamine + H2O + Oxygen <=> Pyridoxal + Ammonia + Hydrogen peroxide (R01710, EC 1.4.3.5). Catalysed by pyridoxamine 5'-phosphate oxidase: pdxH.
* Pyridoxal <=> Pyridoxine. Pyridoxine + Oxygen <=> Pyridoxal + Hydrogen peroxide (R01711, EC 1.4.3.5). Catalysed by pyridoxamine 5'-phosphate oxidase: pdxH.
* (R)-S-Lactoylglutathione <=> (R)-Lactate. (R)-S-Lactoylglutathione + H2O <=> Glutathione + (R)-Lactate (R01736, EC 3.1.2.6). Catalysed by hydroxyacylglutathione hydrolase: BTH_I2788, BTH_I3151.
* 2-Keto-D-gluconic acid <=> D-Gluconic acid. D-Gluconic acid + NADP+ <=> 2-Keto-D-gluconic acid + NADPH + H+ (R01739, EC 1.1.1.215). Catalysed by glyoxylate/hydroxypyruvate/2-ketogluconate reductase: BTH_I1700, tkrA.
* O-Acetyl-L-homoserine <=> L-Homoserine. Acetyl-CoA + L-Homoserine <=> CoA + O-Acetyl-L-homoserine (R01776, EC 2.3.1.31). Catalysed by homoserine O-acetyltransferase/O-succinyltransferase: metX.
* Quinate <=> 3-Dehydroquinate. Quinate + NAD+ <=> 3-Dehydroquinate + NADH + H+ (R01872, EC 1.1.1.24). Catalysed by quinate/shikimate dehydrogenase (NAD+): BTH_II2057.
* D-Glucosamine <=> D-Glucosamine 6-phosphate. ATP + D-Glucosamine <=> ADP + D-Glucosamine 6-phosphate (R01961, EC 2.7.1.8). Catalysed by glucosamine kinase: BTH_I3192.
* O-Acetyl-L-homoserine <=> L-Homocysteine. O-Acetyl-L-homoserine + Thiosulfate + Thioredoxin + H+ <=> L-Homocysteine + Sulfite + Thioredoxin disulfide + Acetate (R02026). Catalysed by O-acetylhomoserine (thiol)-lyase: BTH_II2196.
* Imidazole-4-acetaldehyde <=> Imidazole-4-acetate. Imidazole-4-acetaldehyde + NAD+ + H2O <=> Imidazole-4-acetate + NADH + H+ (R04065, EC 1.2.1.3). Catalysed by aldehyde dehydrogenase (NAD+): BTH_I0877, BTH_I2271.
* Nicotinamide-beta-riboside <=> Nicotinamide D-ribonucleotide. Nicotinamide D-ribonucleotide + H2O <=> Nicotinamide-beta-riboside + Orthophosphate (R02323, EC 3.1.3.5). Catalysed by 5'/3'-nucleotidase: surE.
* Nicotinamide D-ribonucleotide <=> NAD+. ATP + Nicotinamide D-ribonucleotide <=> Diphosphate + NAD+ (R00137, EC 2.7.7.18). Catalysed by nicotinate-nucleotide adenylyltransferase: nadD.
* Nicotinamide D-ribonucleotide <=> Nicotinate D-ribonucleotide. Nicotinamide D-ribonucleotide + H2O <=> Nicotinate D-ribonucleotide + Ammonia (R02322, EC 3.5.1.42). Catalysed by nicotinamide-nucleotide amidase: BTH_I1186.
* 2,4-Diketo-3-deoxy-L-fuconate <=> (S)-Lactate. 2,4-Diketo-3-deoxy-L-fuconate + H2O <=> (S)-Lactate + Pyruvate (R10691, EC 3.7.1.26). Catalysed by 2,4-didehydro-3-deoxy-L-rhamnonate hydrolase: BTH_II1603, BTH_II2200.
* Deoxycytidine <=> Deoxyuridine. Deoxycytidine + H2O <=> Deoxyuridine + Ammonia (R02485, EC 3.5.4.5). Catalysed by cytidine deaminase: cdd.
* Deoxyuridine <=> dUMP. dUMP + H2O <=> Deoxyuridine + Orthophosphate (R02102, EC 3.1.3.5). Catalysed by 5'/3'-nucleotidase: surE.
* Deoxyuridine <=> Uracil. Deoxyuridine + Orthophosphate <=> Uracil + 2-Deoxy-D-ribose 1-phosphate (R02484, EC 2.4.2.4). Catalysed by thymidine phosphorylase: BTH_II0412.
* (R)-Lactaldehyde <=> Methylglyoxal. (R)-Lactaldehyde + NAD+ <=> Methylglyoxal + NADH + H+ (R02527, EC 1.1.1.79). Catalysed by glyoxylate/hydroxypyruvate reductase: BTH_I0314.
* (R)-S-Lactoylglutathione <=> Methylglyoxal. (R)-S-Lactoylglutathione <=> Glutathione + Methylglyoxal (R02530, EC 4.4.1.5). Catalysed by lactoylglutathione lyase: gloA (BTH_I0580).
* beta-D-Fructose 6-phosphate <=> alpha-D-Glucose 6-phosphate. alpha-D-Glucose 6-phosphate <=> beta-D-Fructose 6-phosphate (R02740, EC 5.3.1.9). Catalysed by glucose-6-phosphate isomerase: BTH_I2132.
* 2-Deoxy-D-ribose 5-phosphate <=> D-Glyceraldehyde 3-phosphate. 2-Deoxy-D-ribose 5-phosphate <=> D-Glyceraldehyde 3-phosphate + Acetaldehyde (R01066, EC 4.1.2.4). Catalysed by deoxyribose-phosphate aldolase: deoC (BTH_II0410).
* 2-Deoxy-D-ribose 5-phosphate <=> Deoxyribose. 2-Deoxy-D-ribose 5-phosphate + ADP <=> Deoxyribose + ATP (R02750, EC 2.7.1.15, 2.7.1.229). Catalysed by ribokinase: rbsK; deoxyribokinase: BTH_II1554.
* 3-Oxoacyl-[acyl-carrier protein] <=> (3R)-3-Hydroxyacyl-[acyl-carrier protein]. (3R)-3-Hydroxyacyl-[acyl-carrier protein] + NADP+ <=> 3-Oxoacyl-[acyl-carrier protein] + NADPH + H+ (R02767, EC 1.1.1.100). Catalysed by 3-oxoacyl-[acyl-carrier protein] reductase: BTH_I0876, BTH_I1017, fabG, BTH_II0319, BTH_II1155, BTH_II1539.
* (3R)-3-Hydroxyacyl-[acyl-carrier protein] <=> trans-2,3-Dehydroacyl-[acyl-carrier protein]. (3R)-3-Hydroxyacyl-[acyl-carrier protein] <=> trans-2,3-Dehydroacyl-[acyl-carrier protein] + H2O (R10208, EC 4.2.1.59). Catalysed by 3-hydroxyacyl-[acyl-carrier-protein] dehydratase: fabZ.
* UDP-N-acetylmuramoyl-L-alanine <=> UDP-N-acetylmuramoyl-L-alanyl-D-glutamate. ATP + UDP-N-acetylmuramoyl-L-alanine + D-Glutamate <=> ADP + Orthophosphate + UDP-N-acetylmuramoyl-L-alanyl-D-glutamate (R02783, EC 6.3.2.9). Catalysed by UDP-N-acetylmuramoylalanine--D-glutamate ligase: murD (BTH_I1116).

Name of this pathway: Metabolic pathways - Burkholderia thailandensis E264
KEGG pathway bte01100
